Gut microbiome atlas model msp_0646: Tryptophan metabolism
Organism: [Bacteroides] sp. 43 108 (metagenomic species pangenome msp_0646)
5 reactions.
The model file names no subsystems; reactions are grouped by the subsystem or pathway that their identifiers have in BiGG, VMH, KEGG or MetaCyc, so a group may be only a fragment of its pathway.

1. L-Tryotophan indole-lyase (deaminating) (rxn00473), EC 4.1.99.1
   H2O + L-Tryptophan -> NH3 + Pyruvate + indol  (cytosol)

2. L-Tryptophan:oxygen 2-oxidoreductase(decarboxylating) (rxn00479), EC 1.13.12.3
   O2 + L-Tryptophan -> H2O + CO2 + Indole-3-acetamide  (cytosol)

3. L-Kynurenine:2-oxoglutarate aminotransferase (rxn01435), EC 2.6.1.7
   2-Oxoglutarate + L-Kynurenine <-> L-Glutamate + 4-(2-Aminophenyl)-2,4-dioxobutanoate  (cytosol)

4. 3-Hydroxy-L-kynurenine:2-oxoglutarate aminotransferase (rxn02912), EC 2.6.1.7
   2-Oxoglutarate + 3-Hydroxy-L-kynurenine <-> L-Glutamate + 4-(2-Amino-3-hydroxyphenyl)-2,4-dioxobutanoate  (cytosol)

5. Hydorogen-peroxide:hydrogen-peroxide oxidoreductase (rxn11962), EC 1.11.1.6
   4 O2 + 2 3-Hydroxyanthranilate -> 2 H2O2 + 2 O2- + Cinnavalininate  (cytosol)